AGORA2 Treponema denticola ASLM: Pyruvate metabolism
Organism: Treponema denticola ASLM
14 reactions and 12 genes.

1. aldehyde dehydrogenase (aminoacetaldehyde, nad[c]), EC 1.2.1.3
   Aminoacetaldehyde + H2O + NAD+ <-> Glycine + 2 H+ + NADH  (cytosol)
   Genes: HMPREF9729_RS03035

2. acetaldehyde dehydrogenase (acetylating), EC 1.2.1.10
   Acetaldehyde + CoA + NAD+ <-> Acetyl-CoA + H+ + NADH  (cytosol)

3. Acetyl-CoA:carbon-dioxide ligase (ADP-forming), EC 6.4.1.2
   Acetyl-CoA + Carboxybiotin-carboxyl-carrier protein -> Holocarboxylase (biotin covalent bound to Lys residue of apoC) + Malonyl-CoA  (cytosol)
   Genes: HMPREF9729_RS07330 and HMPREF9729_RS07335

4. Pyruvate-flavodoxin oxidoreductase (EC 1.2.7.-), EC 1.2.7.1
   Acetyl-CoA + CO2 + Reduced ferredoxin <-> CoA + Oxidized ferredoxin + H+ + Pyruvate  (cytosol)
   Genes: HMPREF9729_RS07710 or HMPREF9729_RS01635

5. D-Lactate Dehydrogenase, EC 1.1.1.28
   D-lactate + NAD+ <-> H+ + NADH + Pyruvate  (cytosol)

6. pyruvate formate lyase, EC 2.3.1.54
   CoA + Pyruvate -> Acetyl-CoA + Formate  (cytosol)

7. phosphotransacetylase, EC 2.3.1.8
   Acetyl-CoA + phosphate <-> Acetyl phosphate + CoA  (cytosol)
   Genes: HMPREF9729_RS04540

8. acetate kinase, EC 2.7.2.1
   Acetate + ATP <-> Acetyl phosphate + ADP  (cytosol)
   Genes: HMPREF9729_RS08865

9. acylphosphatase (2), EC 3.6.1.7
   Acetyl phosphate + H2O -> Acetate + H+ + phosphate  (cytosol)
   Genes: HMPREF9729_RS08250

10. alcohol dehydrogenase (butanol), EC 1.1.1.-
   butanol + NAD+ <-> Butanal + H+ + NADH  (cytosol)
   Genes: unknown gene and HMPREF9729_RS00325

11. L-Lactate dehydrogenase, irreversible
   2 Ferricytochrome c + L-lactate -> 2 Ferrocytochrome C + 2 H+ + Pyruvate  (cytosol)
   Genes: HMPREF9729_RS06235 or HMPREF9729_RS08520

12. L-Lactate dehydrogenase (ubiquinone), EC 1.1.2.3
   L-lactate + Ubiquinone-8 -> Pyruvate + Ubiquinol-8  (cytosol)
   Genes: HMPREF9729_RS06235 or HMPREF9729_RS08520

13. L-Lactate dehydrogenase (menaquinone), EC 1.1.2.3
   L-lactate + Menaquinone 8 -> Menaquinol 8 + Pyruvate  (cytosol)
   Genes: HMPREF9729_RS06235 or HMPREF9729_RS08520

14. Malic Enzyme (NADP), EC 1.1.1.40
   L-malate + NADP+ -> CO2 + NADPH + Pyruvate  (cytosol)
   Genes: HMPREF9729_RS02740

Genes: HMPREF9729_RS03035, HMPREF9729_RS07330, HMPREF9729_RS07335, HMPREF9729_RS08865, HMPREF9729_RS08250, HMPREF9729_RS00325, HMPREF9729_RS06235, HMPREF9729_RS08520, HMPREF9729_RS02740, HMPREF9729_RS07710, HMPREF9729_RS01635, HMPREF9729_RS04540